AGORA2 Helicobacter pylori GAM101Biv: Urea cycle
Organism: Helicobacter pylori GAM101Biv
5 reactions and 8 genes.
Reactions are grouped by the subsystem they have in other AGORA2 strains.

- L-arginine + Water -> Ornithine + Urea in the cytoplasm. Arginase (EC 3.5.3.1), encoded by WP_025448516.1 or HMPREF1392_RS03070.
- L-arginine + Glycine <-> guanidinoacetic acid + Ornithine in the cytoplasm. Glycine Amidinotransferase, Cytosolic (EC 2.1.4.1), encoded by WP_001925284.1 or HMPREF1392_RS08630.
- proton + Ornithine -> Carbon dioxide + Putrescine in the cytoplasm. Ornithine Decarboxylase (EC 4.1.1.17), encoded by WP_025448561.1 or HMPREF1392_RS04645.
- S-Adenosylmethioninamine + Putrescine -> 5-Methylthioadenosine + proton + Spermidine in the cytoplasm. Spermidine Synthase (EC 2.5.1.16), encoded by HMPREF1392_RS06345 or WP_001948651.1.
- L-Glutamate 5-semialdehyde -> 1-Pyrroline-5-carboxylate + Water + proton in the cytoplasm. L-Glutamate 5-Semialdehyde Dehydratase (Spontaneous), no gene assigned.

Genes: WP_025448516.1, HMPREF1392_RS03070, WP_001925284.1, HMPREF1392_RS08630, WP_025448561.1, HMPREF1392_RS04645, HMPREF1392_RS06345, WP_001948651.1